Phosphonate and phosphinate metabolism in Geobacter bemidjiensis (strain Bem / ATCC BAA-1014 / DSM 16622)
Subsystem of Path2Models BMID000000140854, a genome-scale metabolic model of Geobacter bemidjiensis (strain Bem / ATCC BAA-1014 / DSM 16622). It holds 3 reactions and 4 genes.
The model assigns no subsystems; reactions are grouped by the KEGG pathway of their KEGG reaction, so a group may be only a fragment of its pathway. Arrows are two-way because the pipeline did not curate directions.

1. Phosphonoacetate phosphonohydrolase, EC 3.11.1.2
   H2O + hydrogen phosphonatoacetate(2-) <-> H(+) + acetate + phosphate  (intracellular)
   Genes: Gbem_1698 or MetaCyc_GHFR_1741_MONOMER
   KEGG R00318

2. acetyl-CoA:demethylphosphinothricin N-acetyltransferase, EC 2.3.1.-
   H(+) + CoA + N-acetyl demethylphosphinothricin <-> acetyl-CoA(4-) + demethyl-phosphinothricin  (intracellular)
   Genes: Gbem_3983
   KEGG R08871

3. alpha-D-Ribose-1,2-cyclic-phosphate-5-phosphate + H2O <=> D-Ribose 1,5-bisphosphate, EC 3.1.4.55
   kegg_C20440 + H2O <-> alpha-D-ribose 1,5-bisphosphate  (intracellular)
   Genes: Gbem_0332
   KEGG R10205